4_gapfilling_aucome (AuReMe/MeneVal): reactive oxygen species degradation
Organism: an organism or community that the file does not name
4 reactions and 6 genes.

1. Catalase HPII
   2 hydrogen peroxide => 2 H2O + dioxygen  (cytosol)
   Genes: (c2131) or (c4900)

2. Glutathione:hydrogen-peroxide oxidoreductase
   2 glutathione + hydrogen peroxide => glutathione disulfide + 2 H2O  (cytosol)
   Genes: c2106

3. Fenton reaction
   Fe2+ + hydrogen peroxide => hydroxyl radical + OH- + Fe3+  (cytosol)

4. Superoxide dismutase [Cu-Zn] precursor
   2 superoxide + 2 H+ => hydrogen peroxide + dioxygen  (cytosol)
   Genes: (c4859) or (c2050) or (c2038)

Genes: c2131, c4900, c2106, c4859, c2050, c2038